GCA_000024265.1 (dienerlab/2026_strain_course): pyruvate fermentation to (R)-acetoin I
Organism: an organism or community that the file does not name
7 reactions and 1 gene.

1. pyruvate:pyruvate acetaldehydetransferase (decarboxylating) (rxn00003_c0), EC 2.2.1.6
   H+ + 2 Pyruvate => CO2 + ALCTT  (cytosol)
   Genes: CP001726_1_1873

2. 2-Acetolactate pyruvate-lyase (carboxylating) (rxn02185_c0), EC 2.2.1.6
   ALCTT + TPP <=> Pyruvate + 2-Hydroxyethyl-ThPP  (cytosol)
   Genes: CP001726_1_1873

3. pyruvate:thiamin diphosphate acetaldehydetransferase (decarboxylating) (rxn00011_c0), EC 2.2.1.6
   H+ + Pyruvate + TPP => CO2 + 2-Hydroxyethyl-ThPP  (cytosol)
   Genes: CP001726_1_1873

4. (S)-2-Aceto-2-hydroxybutanoate pyruvate-lyase (carboxylating) (rxn03194_c0), EC 2.2.1.6
   2-Hydroxyethyl-ThPP + 2-Oxobutyrate <=> TPP + 2-Aceto-2-hydroxybutanoate  (cytosol)
   Genes: CP001726_1_1873

5. (S)-2-Acetolactate pyruvate-lyase (carboxylating) (rxn15491_c0), EC 2.2.1.6
   TPP + (2S)-2-hydroxy-2-methyl-3-oxobutanoate <=> Pyruvate + 2-Hydroxyethyl-ThPP  (cytosol)
   Genes: CP001726_1_1873

6. pyruvate:2-oxobutanoate acetaldehydetransferase (decarboxylating) (rxn08043_c0), EC 2.2.1.6
   H+ + Pyruvate + 2-Oxobutyrate => CO2 + 2-Aceto-2-hydroxybutanoate  (cytosol)
   Genes: CP001726_1_1873

7. pyruvate:pyruvate acetaldehydetransferase (decarboxylating) (rxn15021_c0), EC 2.2.1.6
   H+ + 2 Pyruvate => CO2 + (2S)-2-hydroxy-2-methyl-3-oxobutanoate  (cytosol)
   Genes: CP001726_1_1873